A KEGG organism pathway
Organism: Salmonella enterica subsp. enterica serovar Schwarzengrund (Prokaryotes > Bacteria > Enterobacteria > Salmonella)
Derived from the reference map by orthology, which does not show that the pathway is active here.

[Reaction sequence 1]
Step 1: Phosphatidate => CDP-diacylglycerol. CTP + Phosphatidate <=> Diphosphate + CDP-diacylglycerol (R01799, EC 2.7.7.41). Catalysed by phosphatidate cytidylyltransferase: cdsA1 (SeSA_A0247).
Step 2: CDP-diacylglycerol => Phosphatidylserine. CDP-diacylglycerol + L-Serine <=> CMP + Phosphatidylserine (R01800, EC 2.7.8.8). Catalysed by CDP-diacylglycerol---serine O-phosphatidyltransferase: pssA (SeSA_A2846).
Step 3: Phosphatidylserine => Phosphatidylethanolamine. Phosphatidylserine <=> Phosphatidylethanolamine + CO2 (R02055, EC 4.1.1.65). Catalysed by phosphatidylserine decarboxylase: psd (SeSA_A4617).

[Further reactions]
1,2-Diacyl-sn-glycerol => Phosphatidate. ATP + 1,2-Diacyl-sn-glycerol <=> ADP + Phosphatidate (R02240, EC 2.7.1.107). Catalysed by diacylglycerol kinase (ATP): dgkA (SeSA_A4428).
Phosphatidylcholine => 1-Acyl-sn-glycero-3-phosphocholine. Phosphatidylcholine + H2O <=> 1-Acyl-sn-glycero-3-phosphocholine + Fatty acid (R01315, EC 3.1.1.4). Catalysed by phospholipase A1/A2: SeSA_A4165.
Phosphatidylcholine => 2-Acyl-sn-glycero-3-phosphocholine. Phosphatidylcholine + H2O <=> 2-Acyl-sn-glycero-3-phosphocholine + Fatty acid (R01316, EC 3.1.1.32). Catalysed by phospholipase A1/A2: SeSA_A4165.
sn-Glycero-3-phosphocholine => sn-Glycerol 3-phosphate + Choline. sn-Glycero-3-phosphocholine + H2O <=> Choline + sn-Glycerol 3-phosphate (R01030, EC 3.1.4.46). Catalysed by glycerophosphoryl diester phosphodiesterase: SeSA_A2510, SeSA_A3744.
sn-Glycerol 3-phosphate <=> Glycerone phosphate. sn-Glycerol 3-phosphate + NAD+ <=> Glycerone phosphate + NADH + H+ (R00842, EC 1.1.1.94). Catalysed by glycerol-3-phosphate dehydrogenase (NAD(P)+): SeSA_A3899.
1-Acyl-sn-glycerol 3-phosphate => Phosphatidate. Phosphatidate + CoA <=> 1-Acyl-sn-glycerol 3-phosphate + Acyl-CoA (R02241, EC 2.3.1.51). Catalysed by 1-acyl-sn-glycerol-3-phosphate acyltransferase: plsC (SeSA_A3359).
sn-Glycerol 3-phosphate <=> Glycerone phosphate. sn-Glycerol 3-phosphate + NADP+ <=> Glycerone phosphate + NADPH + H+ (R00844, EC 1.1.1.94). Catalysed by glycerol-3-phosphate dehydrogenase (NAD(P)+): SeSA_A3899.
sn-Glycerol 3-phosphate <=> Glycerone phosphate. sn-Glycerol 3-phosphate + FAD <=> Glycerone phosphate + FADH2 (R00848, EC 1.1.5.3). Catalysed by glycerol-3-phosphate dehydrogenase: glpA (SeSA_A2512), SeSA_A3718; glycerol-3-phosphate dehydrogenase subunit B: glpB (SeSA_A2513); glycerol-3-phosphate dehydrogenase subunit C: glpC (SeSA_A2514).
sn-Glycerol 3-phosphate => 1-Acyl-sn-glycerol 3-phosphate. sn-Glycerol 3-phosphate + Acyl-CoA <=> 1-Acyl-sn-glycerol 3-phosphate + CoA (R00851, EC 2.3.1.15). Catalysed by glycerol-3-phosphate O-acyltransferase: SeSA_A4427.
sn-Glycerol 3-phosphate => 1-Acyl-sn-glycerol 3-phosphate. Acyl phosphate + sn-Glycerol 3-phosphate <=> 1-Acyl-sn-glycerol 3-phosphate + Orthophosphate (R12241, EC 2.3.1.275). Catalysed by acyl phosphate:glycerol-3-phosphate acyltransferase: SeSA_A3397.
Phosphatidylserine => 2-Acyl-sn-glycero-3-phosphoserine. Phosphatidylserine + H2O <=> 2-Acyl-sn-glycero-3-phosphoserine + Fatty acid (R04034, EC 3.1.1.32). Catalysed by phospholipase A1/A2: SeSA_A4165.
Ethanolamine <=> Acetaldehyde. Ethanolamine <=> Acetaldehyde + Ammonia (R00749, EC 4.3.1.7). Catalysed by ethanolamine ammonia-lyase large subunit: eutB (SeSA_A2692); ethanolamine ammonia-lyase small subunit: eutC (SeSA_A2691); ethanolamine utilization protein EutA: eutA (SeSA_A2693).
Phosphatidylethanolamine => 1-Acyl-sn-glycero-3-phosphoethanolamine. Phosphatidylethanolamine + H2O <=> 1-Acyl-sn-glycero-3-phosphoethanolamine + Fatty acid (R02053, EC 3.1.1.4). Catalysed by phospholipase A1/A2: SeSA_A4165.
sn-Glycero-3-phosphoethanolamine => Ethanolamine + sn-Glycerol 3-phosphate. sn-Glycero-3-phosphoethanolamine + H2O <=> Ethanolamine + sn-Glycerol 3-phosphate (R01470, EC 3.1.4.46). Catalysed by glycerophosphoryl diester phosphodiesterase: SeSA_A2510, SeSA_A3744.
Phosphatidylethanolamine => 2-Acyl-sn-glycero-3-phosphoethanolamine. Phosphatidylethanolamine + H2O <=> 2-Acyl-sn-glycero-3-phosphoethanolamine + Fatty acid (R02054, EC 3.1.1.32). Catalysed by phospholipase A1/A2: SeSA_A4165.
2-Acyl-sn-glycero-3-phosphoethanolamine => Phosphatidylethanolamine. Acyl-[acyl-carrier protein] + 2-Acyl-sn-glycero-3-phosphoethanolamine <=> Acyl-carrier protein + Phosphatidylethanolamine (R04864, EC 2.3.1.40). Catalysed by acyl-[acyl-carrier-protein]-phospholipid O-acyltransferase / long-chain-fatty-acid--[acyl-carrier-protein] ligase: SeSA_A3175.
CDP-diacylglycerol => Phosphatidylglycerophosphate. CDP-diacylglycerol + sn-Glycerol 3-phosphate <=> CMP + Phosphatidylglycerophosphate (R01801, EC 2.7.8.5). Catalysed by CDP-diacylglycerol---glycerol-3-phosphate 3-phosphatidyltransferase: pgsA (SeSA_A2101).
Phosphatidylglycerophosphate => Phosphatidylglycerol. Phosphatidylglycerophosphate + H2O <=> Phosphatidylglycerol + Orthophosphate (R02029, EC 3.1.3.27). Catalysed by phosphatidylglycerophosphatase A: pgpA (SeSA_A0480); phosphatidylglycerophosphatase B: SeSA_A1839; phosphatidylglycerophosphatase C: yfhB (SeSA_A2812), SeSA_B0066.
Phosphatidylglycerol => Cardiolipin. 2 Phosphatidylglycerol <=> Cardiolipin + Glycerol (R07390, EC 2.7.8.-). Catalysed by cardiolipin synthase A/B: SeSA_A1873, SeSA_A0960.
Phosphatidylglycerol => Cardiolipin. Phosphatidylglycerol + Phosphatidylethanolamine <=> Cardiolipin + Ethanolamine (R11062, EC 2.7.8.-). Catalysed by cardiolipin synthase C: SeSA_A1215.

[Other genes on the map]
pldB (SeSA_A4169): lysophospholipase L2 [K01048; EC 3.1.1.5]

The pathway described above: Glycerophospholipid metabolism - Salmonella enterica subsp. enterica serovar Schwarzengrund
KEGG pathway sew00564
Class: Metabolism > Lipid metabolism

[Modules complete in this genome]
Phosphatidylethanolamine (PE) biosynthesis, PA => PS => PE (M00093)
